Pantothenate and CoA biosynthesis in an organism or community that the file does not name
Subsystem of iMF217_v2 (mfondi/CDKL5_recombinant_production), a genome-scale metabolic model of an organism or community that the file does not name. It holds 12 reactions and 12 genes.
The model file names no subsystems; reactions are grouped by the subsystem or pathway that their identifiers have in BiGG, VMH, KEGG or MetaCyc, so a group may be only a fragment of its pathway.

reaction | equation | compartment | EC | gene rule | PMID
2,3-Dihydroxy-3-methylbutanoate:NADP+ oxidoreductase (isomerizing) | NADPH + H+ + ALCTT <-> NADP + 2,3-Dihydroxy-isovalerate | cytosol | 1.1.1.86 | PSHA_RS04145 | -
2,3-Dihydroxy-3-methylbutanoate hydro-lyase | 2,3-Dihydroxy-isovalerate -> H2O + 3-Methyl-2-oxobutanoate | cytosol | 4.2.1.9 | PSHA_RS13610 or PSHA_RS15485 | -
5,10-Methylenetetrahydrofolate:3-methyl-2-oxobutanoate | H2O + 3-Methyl-2-oxobutanoate + 5-10-Methylenetetrahydrofolate <-> Tetrahydrofolate + 2-Dehydropantoate | cytosol | 2.1.2.11 | PSHA_RS02955 | -
(R)-Pantoate:NADP+ 2-oxidoreductase | NADP + Pantoate <-> NADPH + H+ + 2-Dehydropantoate | cytosol | 1.1.1.169 | PSHA_RS11240 or PSHA_RS04145 | -
[Acyl-carrier-protein] 4'-pantetheine-phosphohydrolase | H2O + ACP <-> Phosphopantetheine + apo-ACP | cytosol | 3.1.4.14 | PSHA_RS12155 | -
ATP:pantetheine-4'-phosphate adenylyltransferase | ATP + Phosphopantetheine <-> PPi + Dephospho-CoA | cytosol | 2.7.7.3 | PSHA_RS11255 | -
ATP:dephospho-CoA 3'-phosphotransferase | ATP + Dephospho-CoA -> ADP + CoA | cytosol | 2.7.1.24 | PSHA_RS01880 | -
ATP:pantothenate 4'-phosphotransferase | ATP + PAN <-> ADP + 4-phosphopantothenate | cytosol | 2.7.1.33 | PSHA_RS14305 | -
phosphopantothenate-cysteine ligase | CTP + L-Cysteine + 4-phosphopantothenate -> PPi + CMP + (R)-4'-Phosphopantothenoyl-L-cysteine | cytosol | 6.3.2.5 | PSHA_RS13010 | -
N-[(R)-4'-Phosphopantothenoyl]-L-cysteine carboxy-lyase | H+ + (R)-4'-Phosphopantothenoyl-L-cysteine -> CO2 + Phosphopantetheine | cytosol | 4.1.1.36 | PSHA_RS13010 | -
(R)-4'-Phosphopantothenate:L-cysteine ligase | ATP + L-Cysteine + 4-phosphopantothenate -> PPi + AMP + (R)-4'-Phosphopantothenoyl-L-cysteine | cytosol | 6.3.2.5, 6.3.2.51 | PSHA_RS13010 | -
2-Acetolactate pyruvate-lyase (carboxylating) | CO2 + ALCTT <-> 2 Pyruvate + H+ | cytosol | 2.2.1.6 | PSHA_RS17075 and PSHA_RS17070 | -